One subsystem of W_La_Ca_iIA409_20Z (mkulyashov/20ZR_CS_GSM_model_mSystems), a genome-scale metabolic model of an organism or community that the file does not name: 18 reactions and 16 genes.
The model file names no subsystems; reactions are grouped by the subsystem or pathway that their identifiers have in BiGG, VMH, KEGG or MetaCyc, so a group may be only a fragment of its pathway.

1. glutamine-fructose-6-phosphate transaminase, EC 2.6.1.16
   D-fructose 6-phosphate + L-glutamine → D-glucosamine 6-phosphate + L-glutamate  (cytosol)
   Genes: G_MEALZ_0338 [MEALZ_0338]

2. phosphoglucosamine mutase, EC 5.4.2.10
   D-glucosamine 6-phosphate → D-glucosamine 1-phosphate  (cytosol)
   Genes: G_MEALZ_1810 [MEALZ_1810]

3. glucosamine-1-phosphate n-acetyltransferase, EC 2.3.1.157, 2.3.1.4
   acetyl-CoA + D-glucosamine 1-phosphate → N-acetyl-alpha-D-glucosamine 1-phosphate + CoA + H+  (cytosol)
   Genes: G_MEALZ_0337 [MEALZ_0337]

4. udp-n-acetylglucosamine diphosphorylase, EC 2.7.7.23
   N-acetyl-alpha-D-glucosamine 1-phosphate + H+ + UTP → diphosphate + UDP-N-acetyl-alpha-D-glucosamine  (cytosol)
   Genes: G_MEALZ_0337 [MEALZ_0337]

5. udp-n-acetylglucosamine 1-carboxyvinyltransferase, EC 2.5.1.7
   phosphoenolpyruvate + UDP-N-acetyl-alpha-D-glucosamine → phosphate + UDP-N-acetyl-alpha-D-glucosamine-enolpyruvate  (cytosol)
   Genes: G_MEALZ_0638 [MEALZ_0638]

6. udp-n-acetylenolpyruvoylglucosamine reductase, EC 1.3.1.98
   H+ + NADPH + UDP-N-acetyl-alpha-D-glucosamine-enolpyruvate → NADP+ + UDP-N-alpha-D-acetylmuramate  (cytosol)
   Genes: G_MEALZ_3599 [MEALZ_3599]

7. udp-n-acetylmuramoyl-L-alanine synthetase, EC 6.3.2.8
   ATP + L-alanine + UDP-N-alpha-D-acetylmuramate → ADP + H+ + phosphate + UDP-N-acetylmuramyl-L-Ala  (cytosol)
   Genes: G_MEALZ_3600 [MEALZ_3600]

8. udp-n-acetylmuramoylalanine--D-glutamate ligase, EC 6.3.2.9
   ATP + D-glutamate + UDP-N-acetylmuramyl-L-Ala → ADP + H+ + phosphate + UDP-N-acetylmuramoyl-L-alanyl-D-glutamate  (cytosol)
   Genes: G_MEALZ_3603 [MEALZ_3603]

9. glutamate racemase, EC 5.1.1.3
   L-glutamate → D-glutamate  (cytosol)

10. 3-oxoacyl-[acyl-carrier-protein] reductase (n-C12:0), EC 1.1.1.100, 2.3.1.-, 2.3.1.85
   a 3-oxo-dodecanoyl-[acp] + H+ + NADPH → NADP+ + a (R)-3-hydroxydodecanoyl-[acp]  (cytosol)
   Genes: G_MEALZ_2027 [MEALZ_2027] or G_MEALZ_0264 [MEALZ_0264] or G_MEALZ_3920 [MEALZ_3920]

11. enoyl-[acyl-carrier-protein] reductase (nadh) (n-C12:0), EC 2.3.1.-
   a trans dodec-2-enoyl-[acp] + H+ + NADH → a dodecanoyl-[acp] + NAD+  (cytosol)
   Genes: G_MEALZ_3043 [MEALZ_3043]

12. enoyl-[acyl-carrier-protein] reductase (nadh) (n-C14:0), EC 2.3.1.-
   H+ + NADH + a trans tetradec-2-enoyl-[acp] → a myristoyl-[acp] + NAD+  (cytosol)
   Genes: G_MEALZ_3043 [MEALZ_3043]

13. 3-oxoacyl-[acyl-carrier-protein] reductase (n-C16:0), EC 1.1.1.100, 2.3.1.-, 2.3.1.85
   a 3-oxo-palmitoyl-[acp] + H+ + NADPH → an (R)-3-hydroxypalmitoyl-[acp] + NADP+  (cytosol)
   Genes: G_MEALZ_2027 [MEALZ_2027] or G_MEALZ_0264 [MEALZ_0264] or G_MEALZ_3920 [MEALZ_3920]

14. fatty-acyl-acp hydrolase (n-C16:0), EC 3.1.2.14
   AMP + a palmitoyl-[acp] + diphosphate → ATP + a holo-[acyl-carrier protein] + palmitate  (cytosol)

15. 3-hydroxyacyl-[acyl-carrier-protein] dehydratase (n-C18:0), EC 2.3.1.-, 4.2.1.-, 4.2.1.61
   a (R)-3-hydroxystearoyl-[acp] → H2O + a trans-octadec-2-enoyl-[acp]  (cytosol)
   Genes: G_MEALZ_3124 [MEALZ_3124] or G_MEALZ_0263 [MEALZ_0263]

16. glucose-1-phosphate uridylyltransferase, EC 2.7.7.64, 2.7.7.9
   alpha-D-glucose 1-phosphate + H+ + UTP → diphosphate + UDP-D-glucose  (cytosol)
   Genes: G_MEALZ_2754 [MEALZ_2754]

17. undecaprenyl-diphosphatase
   di-trans,octa-cis-undecaprenyl diphosphate + H2O ⇌ di-trans,octa-cis-undecaprenyl phosphate + H+ + phosphate  (cytosol)
   Genes: G_MEALZ_1467 [MEALZ_1467]

18. phospho-n-acetylmuramoyl-pentapeptide- transferase, EC 2.7.8.13
   di-trans,octa-cis-undecaprenyl phosphate + UDP-N-acetylmuramoyl-L-alanyl-D-glutamyl-meso-2,6-diaminopimelyl-D-alanyl-D-alanine → N-acetylmuramoyl-L-alanyl-D-glutamyl-meso-2,6-diaminopimelyl-D-alanyl-D-alanine-diphosphoundecaprenol + UMP  (cytosol)
   Genes: G_MEALZ_3604 [MEALZ_3604]

Subsystem: Cell Envelope Biosynthesis